Biosynthesis of secondary metabolites in Yarrowia lipolytica (part 3 of 7)
Subsystem of v4.1.2 (JBiaggi/GECKO), a genome-scale metabolic model of Yarrowia lipolytica. It holds 698 reactions and 246 genes.

221. threonine aldolase, EC 4.1.2.48
   0.250917 prot_Q6CG81 + L-threonine → acetaldehyde + L-glycine  (cytoplasm)
   Genes: YALI0A21417g
   Evidence: PMID 9151955
   Note: Reaction included due to orthology and bidirectional BLAST with S. cerevisiae gene, added by getModelFromHomology

222. homoserine dehydrogenase (NADP), EC 1.1.1.3
   0.297564 prot_Q6CAP2 + H+ + L-aspartate 4-semialdehyde + NADPH → L-homoserine + NADP(+)  (cytoplasm)
   Genes: YALI0D01089g
   Evidence: PMID 8500624
   Note: Reaction included due to orthology and bidirectional BLAST with S. cerevisiae gene, added by getModelFromHomology

223. L-asparaginase (reversible), EC 3.5.1.1
   0.812799 prot_standard + ammonium + L-aspartate → H2O + L-asparagine  (cytoplasm)
   Evidence: PMID 8026756
   Note: Added via addRxnsGenesMets()

224. ornithine decarboxylase, EC 4.1.1.17
   0.852324 prot_F2Z6G2 + H+ + ornithine → CO2 + putrescine  (cytoplasm)
   Genes: YALI0B11330g
   Note: Reaction included due to bidirectional BLAST with S. cerevisiae gene, added by getModelFromHomology

225. L-serine deaminase, EC 4.3.1.17, 4.3.1.19
   0.0165114 prot_Q6C6D8 + L-serine → ammonium + pyruvate  (cytoplasm)
   Genes: YALI0E10307g
   Evidence: PMID 2194168
   Note: Reaction included due to bidirectional BLAST with S. cerevisiae gene, added by getModelFromHomology

226. shikimate kinase, EC 1.1.1.25, 2.5.1.19, 2.7.1.71, 4.2.1.10, 4.2.3.4
   0.775301 prot_Q6C1X5 + ATP + shikimate → 3-phosphoshikimic acid + ADP + H+  (cytoplasm)
   Genes: YALI0F12639g
   Evidence: PMID 6355828
   Note: Reaction included due to orthology and bidirectional BLAST with S. cerevisiae gene, added by getModelFromHomology

227. phosphomannomutase (reversible), EC 5.4.2.8
   0.100128 prot_Q6C985 + D-mannose 6-phosphate → D-mannose 1-phosphate  (cytoplasm)
   Genes: YALI0D13112g
   Note: Reaction included due to bidirectional BLAST with S. cerevisiae gene, added by getModelFromHomology

228. mannose-1-phosphate guanylyltransferase, EC 2.7.7.13
   0.760472 prot_Q6CCU3 + D-mannose 1-phosphate + GTP + H+ → diphosphate + GDP-alpha-D-mannose  (cytoplasm)
   Genes: YALI0C06490g
   Note: Reaction included due to orthology and bidirectional BLAST with S. cerevisiae gene, added by getModelFromHomology

229. phosphomannomutase, EC 5.4.2.8
   0.092998 prot_Q6C985 + D-mannose 1-phosphate → D-mannose 6-phosphate  (cytoplasm)
   Genes: YALI0D13112g
   Note: Reaction included due to bidirectional BLAST with S. cerevisiae gene, added by getModelFromHomology

230. phosphoglucomutase, EC 5.4.2.2
   2.0542 prot_Q6C7B8 + D-glucose 6-phosphate → D-glucose 1-phosphate  (cytoplasm)
   Genes: YALI0E02090g
   Evidence: PMID 18042468, 8119301
   Note: Reaction included due to orthology and bidirectional BLAST with S. cerevisiae gene, added by getModelFromHomology

231. phosphoglucomutase (reversible), EC 5.4.2.2
   1.24272 prot_Q6C7B8 + D-glucose 1-phosphate → D-glucose 6-phosphate  (cytoplasm)
   Genes: YALI0E02090g
   Evidence: PMID 18042468, 8119301
   Note: Reaction included due to orthology and bidirectional BLAST with S. cerevisiae gene, added by getModelFromHomology

232. guanosine phosphorylase (reversible), EC 2.4.2.1
   0.0560707 prot_Q6BZX6 + alpha-D-ribose 1-phosphate + guanine → guanosine + phosphate  (cytoplasm)
   Genes: YALI0F30129g
   Evidence: PMID 23670538
   Note: Reaction included due to orthology and bidirectional BLAST with S. cerevisiae gene, added by getModelFromHomology

233. guanosine phosphorylase, EC 2.4.2.1
   0.0101132 prot_Q6BZX6 + guanosine + phosphate → alpha-D-ribose 1-phosphate + guanine  (cytoplasm)
   Genes: YALI0F30129g
   Evidence: PMID 23670538
   Note: Reaction included due to orthology and bidirectional BLAST with S. cerevisiae gene, added by getModelFromHomology

234. inosine phosphorylase (reversible), EC 2.4.2.1
   0.0697572 prot_Q6BZX6 + alpha-D-ribose 1-phosphate + hypoxanthine → inosine + phosphate  (cytoplasm)
   Genes: YALI0F30129g
   Evidence: PMID 23670538
   Note: Reaction included due to orthology and bidirectional BLAST with S. cerevisiae gene, added by getModelFromHomology

235. inosine phosphorylase, EC 2.4.2.1
   0.000316399 prot_Q6BZX6 + inosine + phosphate → alpha-D-ribose 1-phosphate + hypoxanthine  (cytoplasm)
   Genes: YALI0F30129g
   Evidence: PMID 23670538
   Note: Reaction included due to orthology and bidirectional BLAST with S. cerevisiae gene, added by getModelFromHomology

236. 6-phosphogluconolactonase, EC 3.1.1.31
   0.467351 prot_Q6C682 + 6-O-phosphono-D-glucono-1,5-lactone + H2O → 6-phospho-D-gluconate + H+  (cytoplasm)
   Genes: YALI0E11671g
   Evidence: PMID 14454532

237. aldehyde dehydrogenase (2-methylbutanol, NADP), EC 1.1.1.-, 1.1.1.2
   0.553877 prot_Q6CFG7 + 2-methylbutanal + H+ + NADPH → 2-methylbutanol + NADP(+)  (cytoplasm)
   Genes: YALI0B07117g
   Evidence: PMID 12210903, 12423374
   Note: Reaction included due to bidirectional BLAST with S. cerevisiae gene, added by getModelFromHomology

238. aldehyde dehydrogenase (2-methylbutanol, NADP), EC 1.1.1.-, 1.1.1.2
   2.40745 prot_Q6CDR7 + 2-methylbutanal + H+ + NADPH → 2-methylbutanol + NADP(+)  (cytoplasm)
   Genes: YALI0B21780g
   Evidence: PMID 12210903, 12423374
   Note: Reaction included due to bidirectional BLAST with S. cerevisiae gene, added by getModelFromHomology

239. aldehyde dehydrogenase (2-methylbutanol, NADP), EC 1.1.1.-, 1.1.1.2
   0.0619524 prot_Q6CCI5 + 2-methylbutanal + H+ + NADPH → 2-methylbutanol + NADP(+)  (cytoplasm)
   Genes: YALI0C09119g
   Evidence: PMID 12210903, 12423374
   Note: Reaction included due to bidirectional BLAST with S. cerevisiae gene, added by getModelFromHomology

240. aldehyde dehydrogenase (2-methylbutanol, NADP), EC 1.1.1.-, 1.1.1.2
   2.22264 prot_Q6CC16 + 2-methylbutanal + H+ + NADPH → 2-methylbutanol + NADP(+)  (cytoplasm)
   Genes: YALI0C13508g
   Evidence: PMID 12210903, 12423374
   Note: Reaction included due to bidirectional BLAST with S. cerevisiae gene, added by getModelFromHomology

241. aldehyde dehydrogenase (2-methylbutanol, NADP), EC 1.1.1.-, 1.1.1.2
   4.00351 prot_Q6CAC3 + 2-methylbutanal + H+ + NADPH → 2-methylbutanol + NADP(+)  (cytoplasm)
   Genes: YALI0D04092g
   Evidence: PMID 12210903, 12423374
   Note: Reaction included due to bidirectional BLAST with S. cerevisiae gene, added by getModelFromHomology

242. aldehyde dehydrogenase (2-methylbutanol, NADP), EC 1.1.1.-, 1.1.1.2
   3.7028 prot_Q6C5G1 + 2-methylbutanal + H+ + NADPH → 2-methylbutanol + NADP(+)  (cytoplasm)
   Genes: YALI0E18348g
   Evidence: PMID 12210903, 12423374
   Note: Reaction included due to bidirectional BLAST with S. cerevisiae gene, added by getModelFromHomology

243. aldehyde dehydrogenase (2-methylbutanol, NADP), EC 1.1.1.-, 1.1.1.2
   0.297709 prot_Q6C2L0 + 2-methylbutanal + H+ + NADPH → 2-methylbutanol + NADP(+)  (cytoplasm)
   Genes: YALI0F06974g
   Evidence: PMID 12210903, 12423374
   Note: Reaction included due to bidirectional BLAST with S. cerevisiae gene, added by getModelFromHomology

244. aldehyde dehydrogenase (2-methylbutanol, NADP), EC 1.1.1.-, 1.1.1.2
   6.75742 prot_Q6C177 + 2-methylbutanal + H+ + NADPH → 2-methylbutanol + NADP(+)  (cytoplasm)
   Genes: YALI0F18590g
   Evidence: PMID 12210903, 12423374
   Note: Reaction included due to bidirectional BLAST with S. cerevisiae gene, added by getModelFromHomology

245. 3-methyl-2-oxopentanoate decarboxylase, EC 4.1.1.-, 4.1.1.1, 4.1.1.43, 4.1.1.74
   13.9445 prot_Q6C9L5 + (S)-3-methyl-2-oxopentanoate + H+ → 2-methylbutanal + CO2  (cytoplasm)
   Genes: YALI0D10131g
   Evidence: PMID 12902239

246. histidinol-phosphatase, EC 3.1.3.15
   0.00467575 prot_Q6C6Z5 + H2O + L-histidinol phosphate → L-histidinol + phosphate  (cytoplasm)
   Genes: YALI0E05049g
   Note: Identified by MENECO to produce biomass components

247. histidinol dehydrogenase, EC 1.1.1.23, 3.5.4.19, 3.6.1.31
   0.728333 prot_Q6CGV2 + H2O + L-histidinol + 2 NAD → 3 H+ + L-histidine + 2 NADH  (cytoplasm)
   Genes: YALI0A15950g
   Note: Reaction included due to bidirectional BLAST with S. cerevisiae gene, added by getModelFromHomology

248. L-aminoadipate-semialdehyde dehydrogenase (NADPH), EC 1.2.1.31, 1.2.1.95, 2.7.8.7
   0.122218 prot_Q6C6I2 + 0.649617 prot_Q6C6T5 + ATP + H+ + L-2-aminoadipate + NADPH → AMP + diphosphate + L-allysine + NADP(+)  (cytoplasm)
   Genes: YALI0E06457g and YALI0E09306g
   Evidence: PMID 3928261
   Note: Reaction included due to orthology with S. cerevisiae gene, added by getModelFromHomology

249. acetyl-CoA C-acetyltransferase, EC 2.3.1.9
   0.907568 prot_Q6CFB6 + 2 acetyl-CoA → acetoacetyl-CoA + CoA  (cytoplasm)
   Genes: YALI0B08536g

250. hydroxymethylglutaryl CoA synthase, EC 2.3.3.10
   2.47485 prot_Q6BZW0 + acetoacetyl-CoA + acetyl-CoA + H2O → 3-hydroxy-3-methylglutaryl-CoA + CoA + H+  (cytoplasm)
   Genes: YALI0F30481g
   Note: Reaction included due to orthology and bidirectional BLAST with S. cerevisiae gene, added by getModelFromHomology

251. hydroxymethylglutaryl CoA reductase, EC 1.1.1.34
   6.27274 prot_Q6C704 + 3-hydroxy-3-methylglutaryl-CoA + 2 H+ + 2 NADPH → (R)-mevalonate + CoA + 2 NADP(+)  (cytoplasm)
   Genes: YALI0E04807g
   Note: Reaction included due to orthology and bidirectional BLAST with S. cerevisiae gene, added by getModelFromHomology

252. mevalonate kinase (atp), EC 2.7.1.36
   0.470945 prot_Q6CEF6 + (R)-mevalonate + ATP → (R)-5-phosphomevalonic acid + ADP + H+  (cytoplasm)
   Genes: YALI0B16038g
   Note: Reaction included due to orthology with S. cerevisiae gene, added by getModelFromHomology

253. phosphomevalonate kinase, EC 2.7.4.2
   0.185181 prot_Q6C6U3 + (R)-5-phosphomevalonic acid + ATP → (R)-5-diphosphomevalonic acid + ADP  (cytoplasm)
   Genes: YALI0E06193g
   Note: Reaction included due to orthology and bidirectional BLAST with S. cerevisiae gene, added by getModelFromHomology

254. mevalonate pyrophoshate decarboxylase, EC 4.1.1.33
   0.219716 prot_Q6C2S1 + (R)-5-diphosphomevalonic acid + ATP → ADP + CO2 + isopentenyl diphosphate + phosphate  (cytoplasm)
   Genes: YALI0F05632g
   Note: Reaction included due to orthology and bidirectional BLAST with S. cerevisiae gene, added by getModelFromHomology

255. dimethylallyltranstransferase, EC 2.5.1.1, 2.5.1.10
   0.338341 prot_Q6C6W3 + isopentenyl diphosphate + prenyl diphosphate → diphosphate + geranyl diphosphate  (cytoplasm)
   Genes: YALI0E05753g
   Note: Reaction included due to orthology and bidirectional BLAST with S. cerevisiae gene, added by getModelFromHomology

256. geranyltranstransferase, EC 2.5.1.1, 2.5.1.10
   0.40223 prot_Q6C6W3 + geranyl diphosphate + isopentenyl diphosphate → farnesyl diphosphate + diphosphate  (cytoplasm)
   Genes: YALI0E05753g
   Note: Reaction included due to orthology and bidirectional BLAST with S. cerevisiae gene, added by getModelFromHomology

257. farnesyltranstransferase, EC 2.5.1.-, 2.5.1.1, 2.5.1.10, 2.5.1.29
   9.42323 prot_Q6C8T9 + farnesyl diphosphate + isopentenyl diphosphate → geranylgeranyl diphosphate + diphosphate  (cytoplasm)
   Genes: YALI0D17050g
   Evidence: PMID 7665600
   Note: Reaction included due to orthology and bidirectional BLAST with S. cerevisiae gene, added by getModelFromHomology

258. squalene synthase, EC 2.5.1.21
   4.30513 prot_Q9Y753 + 2 farnesyl diphosphate + H+ + NADPH → 2 diphosphate + NADP(+) + squalene  (cytoplasm)
   Genes: YALI0A10076g
   Note: Reaction included due to orthology and bidirectional BLAST with S. cerevisiae gene, added by getModelFromHomology

259. isopentenyl-diphosphate D-isomerase, EC 5.3.3.2
   0.0002822 prot_Q6C2Y8 + isopentenyl diphosphate → prenyl diphosphate  (cytoplasm)
   Genes: YALI0F04015g
   Note: Reaction included due to orthology and bidirectional BLAST with S. cerevisiae gene, added by getModelFromHomology

260. isopentenyl-diphosphate D-isomerase (reversible), EC 5.3.3.2
   0.0600101 prot_Q6C2Y8 + prenyl diphosphate → isopentenyl diphosphate  (cytoplasm)
   Genes: YALI0F04015g
   Note: Reaction included due to orthology and bidirectional BLAST with S. cerevisiae gene, added by getModelFromHomology

261. mevalonate kinase (ctp), EC 2.7.1.36
   0.392376 prot_Q6CEF6 + (R)-mevalonate + CTP → (R)-5-phosphomevalonic acid + CDP + H+  (cytoplasm)
   Genes: YALI0B16038g
   Note: Reaction included due to orthology with S. cerevisiae gene, added by getModelFromHomology

262. nucleoside diphosphate kinase, EC 2.7.4.6
   0.00228644 prot_Q6C2B5 + ATP + CDP → ADP + CTP  (cytoplasm)
   Genes: YALI0F09229g
   Note: Reaction included due to orthology with S. cerevisiae gene, added by getModelFromHomology

263. mevalonate kinase (gtp), EC 2.7.1.36
   0.470945 prot_Q6CEF6 + (R)-mevalonate + GTP → (R)-5-phosphomevalonic acid + GDP + H+  (cytoplasm)
   Genes: YALI0B16038g
   Note: Reaction included due to orthology with S. cerevisiae gene, added by getModelFromHomology

264. mevalonate kinase (UTP), EC 2.7.1.36
   0.470945 prot_Q6CEF6 + (R)-mevalonate + UTP → (R)-5-phosphomevalonic acid + H+ + UDP  (cytoplasm)
   Genes: YALI0B16038g
   Note: Reaction included due to orthology with S. cerevisiae gene, added by getModelFromHomology

265. acetyl-CoA C-acetyltransferase, EC 2.3.1.9
   4.09805 prot_Q6L8K7 + 2 acetyl-CoA → acetoacetyl-CoA + CoA  (cytoplasm)
   Genes: YALI0E11099g

266. acetyl-CoA carboxylase, reaction, EC 6.3.4.14
   5.19298e-05 prot_Q6C416 + 0.000193762 prot_Q6CC91 + acetyl-CoA + ATP + bicarbonate → ADP + H+ + malonyl-CoA + phosphate  (cytoplasm)
   Genes: YALI0E30591g and YALI0C11407g
   Note: Reaction included due to orthology and bidirectional BLAST with S. cerevisiae gene, added by getModelFromHomology

267. malate synthase, EC 2.3.3.9
   0.103489 prot_Q6C8J4 + acetyl-CoA + glyoxylate + H2O → (S)-malate + CoA + H+  (cytoplasm)
   Genes: YALI0D19140g

268. malate synthase, EC 2.3.3.9
   0.106082 prot_Q6C5R9 + acetyl-CoA + glyoxylate + H2O → (S)-malate + CoA + H+  (cytoplasm)
   Genes: YALI0E15708g

269. 2-deoxy-D-arabino-heptulosonate 7-phosphate synthetase, EC 2.5.1.54
   0.0898566 prot_Q6CDZ3 [cytoplasm] + D-erythrose 4-phosphate [mitochondrion] + H2O [mitochondrion] + phosphoenolpyruvate [mitochondrion] → 7-phospho-2-dehydro-3-deoxy-D-arabino-heptonic acid [mitochondrion] + phosphate [mitochondrion]
   Genes: YALI0B20020g

270. 2-deoxy-D-arabino-heptulosonate 7-phosphate synthetase, EC 2.5.1.54
   0.0875159 prot_Q6CCS4 [cytoplasm] + D-erythrose 4-phosphate [mitochondrion] + H2O [mitochondrion] + phosphoenolpyruvate [mitochondrion] → 7-phospho-2-dehydro-3-deoxy-D-arabino-heptonic acid [mitochondrion] + phosphate [mitochondrion]
   Genes: YALI0C06952g

271. 2-hexaprenyl-6-methoxyphenol monooxygenase, EC 1.14.13.-, 2.1.1.114, 2.1.1.201, 2.1.1.64, 2.7.-.-
   0.131711 prot_F2Z6J4 [cytoplasm] + 0.0740986 prot_Q6C071 [cytoplasm] + 0.0781814 prot_Q6C074 [cytoplasm] + 0.0568236 prot_Q6C5T9 [cytoplasm] + 0.0855216 prot_Q6CBJ6 [cytoplasm] + 0.108455 prot_Q6CEG2 [cytoplasm] + 0.168155 prot_Q6CEH1 [cytoplasm] + 2-hexaprenyl-6-methoxyphenol [mitochondrion] + oxygen [mitochondrion] → 2-hexaprenyl-6-methoxy-1,4-benzoquinone [mitochondrion] + H2O [mitochondrion]
   Genes: YALI0F27247g and YALI0B15664g and YALI0A09042g and YALI0F27313g and YALI0C18205g and YALI0B15884g and YALI0E15224g
   Evidence: PMID 15792955
   Note: Reaction included due to orthology and bidirectional BLAST with S. cerevisiae gene, added by getModelFromHomology, manual curated grRules

272. 2-hexaprenyl-6-methoxy-1,4-benzoquinone methyltransferase, EC 1.14.13.-, 2.1.1.114, 2.1.1.201, 2.1.1.64, 2.7.-.-
   0.110016 prot_F2Z6J4 [cytoplasm] + 0.0618932 prot_Q6C071 [cytoplasm] + 0.0653035 prot_Q6C074 [cytoplasm] + 0.0474637 prot_Q6C5T9 [cytoplasm] + 0.0714346 prot_Q6CBJ6 [cytoplasm] + 0.0905907 prot_Q6CEG2 [cytoplasm] + 0.140456 prot_Q6CEH1 [cytoplasm] + 2-hexaprenyl-6-methoxy-1,4-benzoquinone [mitochondrion] + S-adenosyl-L-methionine [mitochondrion] → 2-hexaprenyl-6-methoxy-3-methyl-1,4-benzoquinone [mitochondrion] + H+ [mitochondrion] + S-adenosyl-L-homocysteine [mitochondrion]
   Genes: YALI0F27247g and YALI0B15664g and YALI0A09042g and YALI0F27313g and YALI0C18205g and YALI0B15884g and YALI0E15224g
   Evidence: PMID 15792955
   Note: Reaction included due to orthology and bidirectional BLAST with S. cerevisiae gene, added by getModelFromHomology, manual curated grRules

273. quinone oxidoreductase, EC 1.14.13.-, 2.1.1.114, 2.1.1.201, 2.1.1.64, 2.7.-.-
   0.104856 prot_F2Z6J4 [cytoplasm] + 0.0589903 prot_Q6C071 [cytoplasm] + 0.0622406 prot_Q6C074 [cytoplasm] + 0.0452375 prot_Q6C5T9 [cytoplasm] + 0.0680842 prot_Q6CBJ6 [cytoplasm] + 0.0863418 prot_Q6CEG2 [cytoplasm] + 0.133869 prot_Q6CEH1 [cytoplasm] + 2-hexaprenyl-6-methoxy-3-methyl-1,4-benzoquinone [mitochondrion] + H+ [mitochondrion] + NADH [mitochondrion] + oxygen [mitochondrion] → 2-hexaprenyl-5-hydroxy-6-methoxy-3-methyl-1,4-benzoquinone [mitochondrion] + H2O [mitochondrion] + NAD [mitochondrion]
   Genes: YALI0F27247g and YALI0B15664g and YALI0A09042g and YALI0F27313g and YALI0C18205g and YALI0B15884g and YALI0E15224g
   Note: Reaction included due to orthology and bidirectional BLAST with S. cerevisiae gene, added by getModelFromHomology, manual curated grRules

274. hexaprenyldihydroxybenzoate methyltransferase, EC 1.14.13.-, 2.1.1.114, 2.1.1.201, 2.1.1.64, 2.7.-.-
   0.0869226 prot_F2Z6J4 [cytoplasm] + 0.0489012 prot_Q6C071 [cytoplasm] + 0.0515956 prot_Q6C074 [cytoplasm] + 0.0375006 prot_Q6C5T9 [cytoplasm] + 0.0564398 prot_Q6CBJ6 [cytoplasm] + 0.0715748 prot_Q6CEG2 [cytoplasm] + 0.110973 prot_Q6CEH1 [cytoplasm] + 2-hexaprenyl-5-hydroxy-6-methoxy-3-methyl-1,4-benzoquinone [mitochondrion] + H+ [mitochondrion] + S-adenosyl-L-methionine [mitochondrion] → S-adenosyl-L-homocysteine [mitochondrion] + ubiquinol-6 [mitochondrion]
   Genes: YALI0F27247g and YALI0B15664g and YALI0A09042g and YALI0F27313g and YALI0C18205g and YALI0B15884g and YALI0E15224g
   Note: Reaction included due to orthology and bidirectional BLAST with S. cerevisiae gene, added by getModelFromHomology, manual curated grRules

275. 2-oxo-4-methyl-3-carboxypentanoate decarboxylation, EC 2.6.1.42
   39.9625 prot_Q6CAN4 [cytoplasm] + (2S)-2-isopropyl-3-oxosuccinate [mitochondrion] + H+ [mitochondrion] → 4-methyl-2-oxopentanoate [mitochondrion] + CO2 [mitochondrion]
   Genes: YALI0D01265g
   Note: Reaction included due to orthology and bidirectional BLAST with S. cerevisiae gene, added by getModelFromHomology

276. leucine transaminase (reversible), EC 2.6.1.42
   0.0110036 prot_Q6CAN4 [cytoplasm] + 4-methyl-2-oxopentanoate [mitochondrion] + L-glutamate [mitochondrion] → 2-oxoglutarate [mitochondrion] + L-leucine [mitochondrion]
   Genes: YALI0D01265g
   Evidence: PMID 8798704
   Note: Reaction included due to orthology and bidirectional BLAST with S. cerevisiae gene, added by getModelFromHomology

277. isoleucine transaminase, EC 2.6.1.42
   0.0110036 prot_Q6CAN4 [cytoplasm] + 2-oxoglutarate [mitochondrion] + L-isoleucine [mitochondrion] → (S)-3-methyl-2-oxopentanoate [mitochondrion] + L-glutamate [mitochondrion]
   Genes: YALI0D01265g
   Evidence: PMID 8798704
   Note: Reaction included due to orthology and bidirectional BLAST with S. cerevisiae gene, added by getModelFromHomology

278. isoleucine transaminase (reversible), EC 2.6.1.42
   0.0110036 prot_Q6CAN4 [cytoplasm] + (S)-3-methyl-2-oxopentanoate [mitochondrion] + L-glutamate [mitochondrion] → 2-oxoglutarate [mitochondrion] + L-isoleucine [mitochondrion]
   Genes: YALI0D01265g
   Evidence: PMID 8798704
   Note: Reaction included due to orthology and bidirectional BLAST with S. cerevisiae gene, added by getModelFromHomology

279. L-erythro-4-hydroxyglutamate:2-oxoglutarate aminotransferase, EC 2.6.1.1
   0.0410524 prot_Q6CFZ7 [cytoplasm] + 2-oxoglutarate [mitochondrion] + erythro-4-hydroxy-L-glutamic acid [mitochondrion] → 4-hydroxy-2-oxoglutarate [mitochondrion] + L-glutamate [mitochondrion]
   Genes: YALI0B02178g
   Note: Reaction included due to orthology with S. cerevisiae gene

280. acteylornithine transaminase, EC 2.6.1.11
   0.157052 prot_Q6C846 [cytoplasm] + 2-acetamido-5-oxopentanoate [mitochondrion] + L-glutamate [mitochondrion] → 2-oxoglutarate [mitochondrion] + N(2)-acetyl-L-ornithine [mitochondrion]
   Genes: YALI0D22847g
   Note: Reaction included due to orthology and bidirectional BLAST with S. cerevisiae gene, added by getModelFromHomology

281. L-erythro-4-hydroxyglutamate:2-oxoglutarate aminotransferase, EC 2.6.1.1
   0.0407333 prot_Q6BZZ9 [cytoplasm] + 2-oxoglutarate [mitochondrion] + erythro-4-hydroxy-L-glutamic acid [mitochondrion] → 4-hydroxy-2-oxoglutarate [mitochondrion] + L-glutamate [mitochondrion]
   Genes: YALI0F29337g
   Note: Reaction included due to orthology with S. cerevisiae gene

282. aspartate transaminase, EC 2.6.1.1
   0.0197297 prot_Q6CFZ7 [cytoplasm] + L-glutamate [mitochondrion] + oxaloacetate [mitochondrion] → 2-oxoglutarate [mitochondrion] + L-aspartate [mitochondrion]
   Genes: YALI0B02178g
   Evidence: PMID 1482685
   Note: Reaction included due to orthology with S. cerevisiae gene

283. leucine transaminase, EC 2.6.1.42
   0.0131725 prot_Q6CAN4 [cytoplasm] + 2-oxoglutarate [mitochondrion] + L-leucine [mitochondrion] → 4-methyl-2-oxopentanoate [mitochondrion] + L-glutamate [mitochondrion]
   Genes: YALI0D01265g
   Evidence: PMID 8798704
   Note: Reaction included due to orthology and bidirectional BLAST with S. cerevisiae gene, added by getModelFromHomology

284. aspartate transaminase, EC 2.6.1.1
   0.0195763 prot_Q6BZZ9 [cytoplasm] + L-glutamate [mitochondrion] + oxaloacetate [mitochondrion] → 2-oxoglutarate [mitochondrion] + L-aspartate [mitochondrion]
   Genes: YALI0F29337g
   Evidence: PMID 1482685
   Note: Reaction included due to orthology with S. cerevisiae gene

285. oxoglutarate dehydrogenase (lipoamide), EC 1.2.4.2, 1.8.1.4, 2.3.1.61
   0.169842 prot_Q6C3M8 [cytoplasm] + 0.0729137 prot_Q6C5L8 [cytoplasm] + 0.0792772 prot_Q6C8C6 [cytoplasm] + 2-oxoglutarate [mitochondrion] + H+ [mitochondrion] + lipoamide [mitochondrion] → CO2 [mitochondrion] + S(8)-succinyldihydrolipoamide [mitochondrion]
   Genes: YALI0E16929g and YALI0D20768g and YALI0E33517g
   Evidence: PMID 10224250
   Note: Reaction included due to bidirectional BLAST with S. cerevisiae gene, added by getModelFromHomology

286. oxoglutarate dehydrogenase (dihydrolipoamide S-succinyltransferase), EC 1.2.4.2, 1.8.1.4, 2.3.1.61
   0.169842 prot_Q6C3M8 [cytoplasm] + 0.0729137 prot_Q6C5L8 [cytoplasm] + 0.0792772 prot_Q6C8C6 [cytoplasm] + CoA [mitochondrion] + S(8)-succinyldihydrolipoamide [mitochondrion] → dihydrolipoamide [mitochondrion] + succinyl-CoA [mitochondrion]
   Genes: YALI0E16929g and YALI0D20768g and YALI0E33517g
   Evidence: PMID 2178788
   Note: Reaction included due to bidirectional BLAST with S. cerevisiae gene, added by getModelFromHomology

287. glycine-cleavage complex (lipoamide), EC 1.2.4.2, 1.4.4.2, 1.8.1.4, 2.1.2.10, 2.3.1.61
   0.0656959 prot_Q6C340 [cytoplasm] + 0.0284289 prot_Q6C7J7 [cytoplasm] + 0.0792772 prot_Q6C8C6 [cytoplasm] + 0.162198 prot_Q6CHE0 [cytoplasm] + dihydrolipoamide [mitochondrion] + NAD [mitochondrion] → H+ [mitochondrion] + lipoamide [mitochondrion] + NADH [mitochondrion]
   Genes: YALI0E00242g and YALI0F02849g and YALI0D20768g and YALI0A09856g
   Note: Reaction included due to orthology and bidirectional BLAST with S. cerevisiae gene, added by getModelFromHomology, manual curated grRules

288. glycine-cleavage complex (lipoamide), EC 1.4.4.2, 1.8.1.4, 2.1.2.10
   0.0188281 prot_Q6C340 [cytoplasm] + 0.00814758 prot_Q6C7J7 [cytoplasm] + 0.0227204 prot_Q6C8C6 [cytoplasm] + 0.0464852 prot_Q6CHE0 [cytoplasm] + H+ [mitochondrion] + L-glycine [mitochondrion] + lipoamide [mitochondrion] → CO2 [mitochondrion] + S(8)-aminomethyldihydrolipoamide [mitochondrion]
   Genes: YALI0E00242g and YALI0F02849g and YALI0D20768g and YALI0A09856g
   Note: Reaction included due to orthology and bidirectional BLAST with S. cerevisiae gene, added by getModelFromHomology, manual curated grRules

289. glycine-cleavage system (lipoamide), EC 1.4.4.2, 1.8.1.4, 2.1.2.10
   0.702061 prot_Q6C340 [cytoplasm] + 0.303806 prot_Q6C7J7 [cytoplasm] + 0.847197 prot_Q6C8C6 [cytoplasm] + 1.73334 prot_Q6CHE0 [cytoplasm] + S(8)-aminomethyldihydrolipoamide [mitochondrion] + THF [mitochondrion] → 5,10-methylenetetrahydrofolate [mitochondrion] + ammonium [mitochondrion] + dihydrolipoamide [mitochondrion]
   Genes: YALI0E00242g and YALI0F02849g and YALI0D20768g and YALI0A09856g
   Note: Reaction included due to orthology and bidirectional BLAST with S. cerevisiae gene, added by getModelFromHomology, manual curated grRules

290. 3-methyl-2-oxobutanoate hydroxymethyltransferase, EC 2.1.2.11
   2.77408 prot_Q6CE35 [cytoplasm] + 3-methyl-2-oxobutanoate [mitochondrion] + 5,10-methylenetetrahydrofolate [mitochondrion] + H2O [mitochondrion] → 2-dehydropantoate [mitochondrion] + THF [mitochondrion]
   Genes: YALI0B18898g
   Note: Reaction included due to orthology and bidirectional BLAST with S. cerevisiae gene, added by getModelFromHomology

291. glycine cleavage system, EC 1.4.4.2, 1.8.1.4, 2.1.2.10
   3.34138 prot_Q6C340 [cytoplasm] + 1.44593 prot_Q6C7J7 [cytoplasm] + 4.03215 prot_Q6C8C6 [cytoplasm] + 8.24963 prot_Q6CHE0 [cytoplasm] + L-glycine [mitochondrion] + NAD [mitochondrion] + THF [mitochondrion] → 5,10-methylenetetrahydrofolate [mitochondrion] + ammonium [mitochondrion] + CO2 [mitochondrion] + NADH [mitochondrion]
   Genes: YALI0E00242g and YALI0F02849g and YALI0D20768g and YALI0A09856g
   Note: Reaction included due to orthology and bidirectional BLAST with S. cerevisiae gene, added by getModelFromHomology, manual curated grRules

292. glycine hydroxymethyltransferase (reversible), EC 2.1.2.1
   27.1984 prot_Q6C859 [cytoplasm] + 5,10-methylenetetrahydrofolate [mitochondrion] + H2O [mitochondrion] + L-glycine [mitochondrion] → L-serine [mitochondrion] + THF [mitochondrion]
   Genes: YALI0D22484g
   Evidence: PMID 22672422, 8852837

293. glycine hydroxymethyltransferase, EC 2.1.2.1
   0.0230039 prot_Q6C859 [cytoplasm] + L-serine [mitochondrion] + THF [mitochondrion] → 5,10-methylenetetrahydrofolate [mitochondrion] + H2O [mitochondrion] + L-glycine [mitochondrion]
   Genes: YALI0D22484g
   Evidence: PMID 22672422, 8852837

294. glycine hydroxymethyltransferase (reversible), EC 2.1.2.1
   5.85012 prot_Q6C5P5 [cytoplasm] + 5,10-methylenetetrahydrofolate [mitochondrion] + H2O [mitochondrion] + L-glycine [mitochondrion] → L-serine [mitochondrion] + THF [mitochondrion]
   Genes: YALI0E16346g
   Evidence: PMID 22672422, 8852837

295. glycine hydroxymethyltransferase, EC 2.1.2.1
   0.0224379 prot_Q6C5P5 [cytoplasm] + L-serine [mitochondrion] + THF [mitochondrion] → 5,10-methylenetetrahydrofolate [mitochondrion] + H2O [mitochondrion] + L-glycine [mitochondrion]
   Genes: YALI0E16346g
   Evidence: PMID 22672422, 8852837

296. 5-aminolevulinate synthase, EC 2.3.1.37
   25.8515 prot_Q6CCW0 [cytoplasm] + H+ [mitochondrion] + L-glycine [mitochondrion] + succinyl-CoA [mitochondrion] → 5-aminolevulinate [mitochondrion] + CO2 [mitochondrion] + CoA [mitochondrion]
   Genes: YALI0C06083g
   Note: Reaction included due to orthology and bidirectional BLAST with S. cerevisiae gene, added by getModelFromHomology

297. glycine-cleavage complex (lipoylprotein), EC 1.4.4.2, 1.8.1.4, 2.1.2.10
   3.34138 prot_Q6C340 [cytoplasm] + 1.44593 prot_Q6C7J7 [cytoplasm] + 4.03215 prot_Q6C8C6 [cytoplasm] + 8.24963 prot_Q6CHE0 [cytoplasm] + H+ [mitochondrion] + L-glycine [mitochondrion] + lipoylprotein [mitochondrion] → CO2 [mitochondrion] + S(8)-aminomethyldihydrolipoylprotein [mitochondrion]
   Genes: YALI0E00242g and YALI0F02849g and YALI0D20768g and YALI0A09856g
   Note: Reaction included due to orthology and bidirectional BLAST with S. cerevisiae gene, added by getModelFromHomology, manual curated grRules

298. glycine-cleavage complex (lipoylprotein), EC 1.4.4.2, 1.8.1.4, 2.1.2.10
   3.41573 prot_Q6C340 [cytoplasm] + 1.47811 prot_Q6C7J7 [cytoplasm] + 4.12186 prot_Q6C8C6 [cytoplasm] + 8.43319 prot_Q6CHE0 [cytoplasm] + S(8)-aminomethyldihydrolipoylprotein [mitochondrion] + THF [mitochondrion] → 5,10-methylenetetrahydrofolate [mitochondrion] + ammonium [mitochondrion] + dihydrolipoylprotein [mitochondrion]
   Genes: YALI0E00242g and YALI0F02849g and YALI0D20768g and YALI0A09856g
   Note: Reaction included due to orthology and bidirectional BLAST with S. cerevisiae gene, added by getModelFromHomology, manual curated grRules

299. glycine-cleavage complex (lipoylprotein), EC 1.4.4.2, 1.8.1.4, 2.1.2.10
   0.0135923 prot_Q6C340 [cytoplasm] + 0.00588184 prot_Q6C7J7 [cytoplasm] + 0.0164022 prot_Q6C8C6 [cytoplasm] + 0.0335583 prot_Q6CHE0 [cytoplasm] + dihydrolipoylprotein [mitochondrion] + NAD [mitochondrion] → H+ [mitochondrion] + lipoylprotein [mitochondrion] + NADH [mitochondrion]
   Genes: YALI0E00242g and YALI0F02849g and YALI0D20768g and YALI0A09856g
   Note: Reaction included due to orthology and bidirectional BLAST with S. cerevisiae gene, added by getModelFromHomology, manual curated grRules

300. succinate-CoA ligase (ADP-forming), EC 6.2.1.5
   0.0474848 prot_Q6C4S9 [cytoplasm] + 0.0649876 prot_Q6CA97 [cytoplasm] + ADP [mitochondrion] + phosphate [mitochondrion] + succinyl-CoA [mitochondrion] → ATP [mitochondrion] + CoA [mitochondrion] + succinate [mitochondrion]
   Genes: YALI0D04741g and YALI0E24013g
   Evidence: PMID 9874242
   Note: Reaction included due to orthology and bidirectional BLAST with S. cerevisiae gene, added by getModelFromHomology

301. succinate dehydrogenase (ubiquinone-6), EC 1.3.5.1
   0.00592946 prot_Q6C450 [cytoplasm] + 0.00977405 prot_Q6C823 [cytoplasm] + 0.022232 prot_Q6C9G6 [cytoplasm] + 0.00570536 prot_Q6CGZ0 [cytoplasm] + succinate [mitochondrion] + ubiquinone-6 [mitochondrion] → fumarate [mitochondrion] + ubiquinol-6 [mitochondrion]
   Genes: YALI0A14784g and YALI0D11374g and YALI0E29667g and YALI0D23397g
   Evidence: PMID 9929002
   Note: Reaction included due to orthology and bidirectional BLAST with S. cerevisiae gene, added by getModelFromHomology, manual curated grRules

302. fumarase, EC 4.2.1.2
   0.0127838 prot_Q6CCT2 [cytoplasm] + fumarate [mitochondrion] + H2O [mitochondrion] → (S)-malate [mitochondrion]
   Genes: YALI0C06776g
   Evidence: PMID 9627400
   Note: Reaction included due to orthology and bidirectional BLAST with S. cerevisiae gene, added by getModelFromHomology

303. fumarase (reversible), EC 4.2.1.2
   0.0319595 prot_Q6CCT2 [cytoplasm] + (S)-malate [mitochondrion] → fumarate [mitochondrion] + H2O [mitochondrion]
   Genes: YALI0C06776g
   Evidence: PMID 9627400
   Note: Reaction included due to orthology and bidirectional BLAST with S. cerevisiae gene, added by getModelFromHomology

304. succinate dehydrogenase (ubiquinone-6) (reversible), EC 1.3.5.1
   0.0015207 prot_Q6C450 [cytoplasm] + 0.0025067 prot_Q6C823 [cytoplasm] + 0.00570171 prot_Q6C9G6 [cytoplasm] + 0.00146322 prot_Q6CGZ0 [cytoplasm] + fumarate [mitochondrion] + ubiquinol-6 [mitochondrion] → succinate [mitochondrion] + ubiquinone-6 [mitochondrion]
   Genes: YALI0A14784g and YALI0D11374g and YALI0E29667g and YALI0D23397g
   Evidence: PMID 9929002
   Note: Reaction included due to orthology and bidirectional BLAST with S. cerevisiae gene, added by getModelFromHomology, manual curated grRules

305. malate dehydrogenase, EC 1.1.1.37
   0.00873381 prot_Q6C8V3 [cytoplasm] + (S)-malate [mitochondrion] + NAD [mitochondrion] → H+ [mitochondrion] + NADH [mitochondrion] + oxaloacetate [mitochondrion]
   Genes: YALI0D16753g
   Evidence: PMID 9175438

306. 2-methylcitrate synthase, EC 2.3.3.1
   0.103391 prot_Q6C7I2 [cytoplasm] + H2O [mitochondrion] + oxaloacetate [mitochondrion] + propionyl-CoA [mitochondrion] → 2-methylcitrate [mitochondrion] + CoA [mitochondrion] + H+ [mitochondrion]
   Genes: YALI0E00638g
   Evidence: PMID 16332871

307. 2-methylcitrate synthase, EC 2.3.3.1
   0.062261 prot_Q6C793 [cytoplasm] + H2O [mitochondrion] + oxaloacetate [mitochondrion] + propionyl-CoA [mitochondrion] → 2-methylcitrate [mitochondrion] + CoA [mitochondrion] + H+ [mitochondrion]
   Genes: YALI0E02684g
   Evidence: PMID 16332871

308. citrate synthase, EC 2.3.3.1
   0.0847937 prot_Q6C7I2 [cytoplasm] + acetyl-CoA [mitochondrion] + H2O [mitochondrion] + oxaloacetate [mitochondrion] → citrate [mitochondrion] + CoA [mitochondrion] + H+ [mitochondrion]
   Genes: YALI0E00638g
   Evidence: PMID 9140965
   Note: Reaction included due to orthology and bidirectional BLAST with S. cerevisiae gene, added by getModelFromHomology

309. citrate to cis-aconitate(3-), EC 4.2.1.3
   1.03539 prot_Q6C9P6 [cytoplasm] + citrate [mitochondrion] → cis-aconitate [mitochondrion] + H2O [mitochondrion]
   Genes: YALI0D09361g
   Evidence: PMID 21623372

310. cis-aconitate(3-) to isocitrate, EC 4.2.1.3
   0.0763747 prot_Q6C9P6 [cytoplasm] + cis-aconitate [mitochondrion] + H2O [mitochondrion] → isocitrate [mitochondrion]
   Genes: YALI0D09361g
   Evidence: PMID 21623372

311. cis-aconitate(3-) to isocitrate (reversible), EC 4.2.1.3
   2.90656 prot_Q6C9P6 [cytoplasm] + isocitrate [mitochondrion] → cis-aconitate [mitochondrion] + H2O [mitochondrion]
   Genes: YALI0D09361g
   Evidence: PMID 21623372

312. cis-aconitate(3-) to isocitrate, EC 4.2.1.3
   0.0488509 prot_Q6C5V2 [cytoplasm] + cis-aconitate [mitochondrion] + H2O [mitochondrion] → isocitrate [mitochondrion]
   Genes: YALI0E14949g
   Evidence: PMID 21623372

313. cis-aconitate(3-) to isocitrate (reversible), EC 4.2.1.3
   2.05502 prot_Q6C5V2 [cytoplasm] + isocitrate [mitochondrion] → cis-aconitate [mitochondrion] + H2O [mitochondrion]
   Genes: YALI0E14949g
   Evidence: PMID 21623372

314. citrate to cis-aconitate(3-) (reversible), EC 4.2.1.3
   0.0763747 prot_Q6C9P6 [cytoplasm] + cis-aconitate [mitochondrion] + H2O [mitochondrion] → citrate [mitochondrion]
   Genes: YALI0D09361g
   Evidence: PMID 21623372

315. citrate to cis-aconitate(3-), EC 4.2.1.3
   0.683783 prot_Q6C5V2 [cytoplasm] + citrate [mitochondrion] → cis-aconitate [mitochondrion] + H2O [mitochondrion]
   Genes: YALI0E14949g
   Evidence: PMID 21623372